One subsystem of Oscillatoria-nigro-viridis (paromita98/RECONSTRUCTION-OF-GENOME-SCALE-METABOLIC-MODEL), a genome-scale metabolic model of an organism or community that the file does not name: 3 reactions and 1 gene.

reaction | equation | compartment | EC | gene rule | PMID
Formate:NADP+ oxidoreductase | NADP + Formate -> CO2 + NADPH | cytosol | 1.17.1.10 | NC_019729_1_6791568_6789400 | -
carbon monoxide dehydrogenase/acetyl-CoA synthase (CODH/ACS) | H+ + Acetyl-CoA + H4MPT -> CoA + CO + 5-Methyl-H4MPT | cytosol | 1.2.7.4 | - | - Closed in the default model.
carbon-monoxide,water:ferredoxin oxidoreductase | H2O + CO + 2 Oxidizedferredoxin <-> 3 H+ + CO2 + 2 Reducedferredoxin | cytosol | 1.2.7.4 | - | -

Subsystem: carbon tetrachloride degradation II